Cardiolipin Biosynthesis CL(22:6(4Z,7Z,10Z,13Z,16Z,19Z)/18:2(9Z,12Z)/20:3(11Z,14Z,17Z)/22:5(7Z,10Z,13Z,16Z,19Z)) (SMP0243708)

Organism: Homo sapiens
Category: Metabolite Pathway / Metabolic

Summary
Cardiolipin (CL) is an important component of the inner mitochondrial membrane where it constitutes about 20% of the total lipid composition. It is essential for the optimal function of numerous enzymes that are involved in mitochondrial energy metabolism (Wikipedia). Cardiolipin biosynthesis occurs mainly in the mitochondria, but there also exists an alternative synthesis route for CDP-diacylglycerol that takes place in the endoplasmic reticulum. This second route may supplement this pathway. All membrane-localized enzymes are coloured dark green in the image. First, dihydroxyacetone phosphate (or glycerone phosphate) from glycolysis is used by the cytosolic enzyme glycerol-3-phosphate dehydrogenase [NAD(+)] to synthesize sn-glycerol 3-phosphate. Second, the mitochondrial outer membrane enzyme glycerol-3-phosphate acyltransferase esterifies an acyl-group to the sn-1 position of sn-glycerol 3-phosphate to form 1-acyl-sn-glycerol 3-phosphate (lysophosphatidic acid or LPA). Third, the enzyme 1-acyl-sn-glycerol-3-phosphate acyltransferase converts LPA into phosphatidic acid (PA or 1,2-diacyl-sn-glycerol 3-phosphate) by esterifying an acyl-group to the sn-2 position of the glycerol backbone. PA is then transferred to the inner mitochondrial membrane to continue cardiolipin synthesis. Fourth, magnesium-dependent phosphatidate cytidylyltransferase catalyzes the conversion of PA into CDP-diacylglycerol. Fifth, CDP-diacylglycerol--glycerol-3-phosphate 3-phosphatidyltransferase synthesizes phosphatidylglycerophosphate (PGP). Sixth, phosphatidylglycerophosphatase and protein-tyrosine phosphatase dephosphorylates PGP to form phosphatidylglycerol (PG). Last, cardiolipin synthase catalyzes the synthesis of cardiolipin by transferring a phosphatidyl group from a second CDP-diacylglycerol to PG. It requires a divalent metal cation cofactor.

Proteins
Glycerol-3-phosphate dehydrogenase [NAD(+)], cytoplasmic (GPD1, P21695); 1-Acyl-sn-glycerol-3-phosphate acyltransferase epsilon (AGPAT5, Q9NUQ2); Phosphatidate cytidylyltransferase 2 (CDS2, O95674); CDP-diacylglycerol--glycerol-3-phosphate 3-phosphatidyltransferase, mitochondrial (PGS1, Q32NB8); Phosphatidylglycerophosphatase and protein-tyrosine phosphatase 1 (PTPMT1, Q8WUK0); Cardiolipin synthase (CRLS1, Q9UJA2); Glycerol-3-phosphate acyltransferase

Genes in the diagram
GPAM

Metabolites
CDP-DG(22:6(4Z,7Z,10Z,13Z,16Z,19Z)/18:2(9Z,12Z)); Coenzyme A; Cytidine monophosphate; Cytidine triphosphate; Dihydroxyacetone phosphate; Docosahexaenoyl-CoA; Glycerol 3-phosphate; Hydrogen Ion; Linoleoyl-CoA; LysoPA(22:6(4Z,7Z,10Z,13Z,16Z,19Z)/0:0); NAD; NADH; PA(22:6(4Z,7Z,10Z,13Z,16Z,19Z)/18:2(9Z,12Z)); PG(16:0/16:0); PGP(22:6(4Z,7Z,10Z,13Z,16Z,19Z)/18:2(9Z,12Z)); Phosphate; Pyrophosphate; Water

Reactions among these elements
1. Dihydroxyacetone phosphate + NADH => Glycerol 3-phosphate + NAD; catalyst: Glycerol-3-phosphate dehydrogenase [NAD(+)], cytoplasmic (GPD1)
2. Docosahexaenoyl-CoA + Glycerol 3-phosphate => Coenzyme A + LysoPA(22:6(4Z,7Z,10Z,13Z,16Z,19Z)/0:0); catalyst: Glycerol-3-phosphate acyltransferase (GPAM)
3. LysoPA(22:6(4Z,7Z,10Z,13Z,16Z,19Z)/0:0) + Linoleoyl-CoA => PA(22:6(4Z,7Z,10Z,13Z,16Z,19Z)/18:2(9Z,12Z)) + Coenzyme A; catalyst: 1-Acyl-sn-glycerol-3-phosphate acyltransferase epsilon (AGPAT5)
4. Cytidine triphosphate + PA(22:6(4Z,7Z,10Z,13Z,16Z,19Z)/18:2(9Z,12Z)) => Pyrophosphate + CDP-DG(22:6(4Z,7Z,10Z,13Z,16Z,19Z)/18:2(9Z,12Z)); catalyst: Phosphatidate cytidylyltransferase 2 (CDS2)
5. CDP-DG(22:6(4Z,7Z,10Z,13Z,16Z,19Z)/18:2(9Z,12Z)) + Glycerol 3-phosphate => PGP(22:6(4Z,7Z,10Z,13Z,16Z,19Z)/18:2(9Z,12Z)) + Cytidine monophosphate; catalyst: CDP-diacylglycerol--glycerol-3-phosphate 3-phosphatidyltransferase, mitochondrial (PGS1)

References
PMID 16678169, PMID 21173190, PMID 22409430, PMID 18238778, PMID 16460752, PMID 24549054, PMID 7772607, PMID 14702039, PMID 17974005